One subsystem of Path2Models BMID000000140295, a genome-scale metabolic model of Eubacterium rectale (strain ATCC 33656 / VPI 0990): 32 reactions and 21 genes.
The model assigns no subsystems; reactions are grouped by the KEGG pathway of their KEGG reaction, so a group may be only a fragment of its pathway. Arrows are two-way because the pipeline did not curate directions.

reaction | equation | compartment | EC | gene rule | PMID
porphobilinogen:(4-[2-carboxyethyl]-3-[carboxymethyl]pyrrol-2-yl)methyltransferase (hydrolysing) | H2O + 4 porphobilinogen(1-) <=> 4 NH4(+) + preuroporphyrinogen(8-) | intracellular | 2.5.1.61, 4.2.1.24, 4.3.1.8 | EUBREC_0903 | -
Hydroxymethylbilane hydro-lyase(cyclizing) | H2O + uroporphyrinogen III(8-) <=> preuroporphyrinogen(8-) | intracellular | 4.2.1.75 | EUBREC_0904 | -
S-adenosyl-L-methionine:cobalt-factor-II C20-methyltransferase | H(+) + S-adenosyl-L-homocysteine + cobalt-factor III <=> S-adenosyl-L-methionine + cobalt-sirohydrochlorin | intracellular | 2.1.1.151 | EUBREC_1133 | -
coproporphyrinogen-III:S-adenosyl-L-methionine oxidoreductase(decarboxylating) | 2 CO(2) + 2 5'-deoxyadenosine + protoporphyrinogen(2-) + 2 L-methionine zwitterion <=> 2 S-adenosyl-L-methionine + coproporphyrinogen III(4-) | intracellular | 1.3.99.22 | EUBREC_1622 or EUBREC_2929 | -
S-adenosyl-L-methionine:uroporphyrin-III C-methyltransferase | H(+) + 2 S-adenosyl-L-homocysteine + dihydrosirohydrochlorin <=> 2 S-adenosyl-L-methionine + uroporphyrinogen III(8-) | intracellular | 2.1.1.107 | EUBREC_0904 | -
R05809 | S-adenosyl-L-homocysteine + cobalt-precorrin 4 <=> S-adenosyl-L-methionine + cobalt-precorrin 3 | intracellular | 2.1.1.131 | EUBREC_1914 | -
cobalt-precorrin-4 methyltransferase | H(+) + S-adenosyl-L-homocysteine + cobalt-precorrin 5 <=> S-adenosyl-L-methionine + cobalt-precorrin 4 | intracellular | 2.1.1.133 | EUBREC_1916 | -
S-adenosyl-L-methionine:precorrin-4 C20-methyltransferase | H(+) + precorrin-3A(7-) + S-adenosyl-L-homocysteine <=> S-adenosyl-L-methionine + dihydrosirohydrochlorin | intracellular | 2.1.1.130 | EUBREC_1133 | -
S-adenosyl-L-methionine:precorrin-3B C17-methyltransferase | 2 H(+) + precorrin-4(8-) + S-adenosyl-L-homocysteine <=> precorrin-3B(7-) + S-adenosyl-L-methionine | intracellular | 2.1.1.131 | EUBREC_1914 | -
S-adenosyl-L-methionine:precorrin-4 C11 methyltransferase | H(+) + precorrin-5(8-) + S-adenosyl-L-homocysteine <=> precorrin-4(8-) + S-adenosyl-L-methionine | intracellular | 2.1.1.133 | EUBREC_1916 | -
S-Adenosyl-L-methionine:1-precorrin-6Y C5,15-methyltransferase (C-12-decarboxylating) | 2 H(+) + CO(2) + precorrin-8X(7-) + 2 S-adenosyl-L-homocysteine <=> 2 S-adenosyl-L-methionine + precorrin-6B | intracellular | 2.1.1.132 | EUBREC_1913 | -
S-adenosyl-L-methionine:cobalt-precorrin-5B (C1)-methyltransferase | 2 H(+) + S-adenosyl-L-homocysteine + cobalt-precorrin-6A <=> S-adenosyl-L-methionine + Cobalt-precorrin 5B | intracellular | 2.1.1.195 | EUBREC_1917 | -
cobalt-precorrin 5A acylhydrolase | H(+) + acetaldehyde + Cobalt-precorrin 5B <=> 2 H(+) + H2O + cobalt-precorrin 5 | intracellular | 3.7.1.12 | EUBREC_1915 | -
Coproporphyrinogen:oxygen oxidoreductase(decarboxylating) | 2 H(+) + dioxygen + coproporphyrinogen III(4-) <=> 2 CO(2) + 2 H2O + protoporphyrinogen(2-) | intracellular | 1.3.3.3 | EUBREC_1622 or EUBREC_2929 | -
L-threonine-O-3-phosphate carboxy-lyase | H(+) + O-phosphonato-L-threonine(2-) <=> CO(2) + (R)-1-ammoniopropan-2-yl phosphate(1-) | intracellular | 4.1.1.81 | EUBREC_1827 | -
adenosylcobyric acid:(R)-1-aminopropan-2-yl phosphate ligase | H(+) + ADP + adenosylcobinamide phosphate(1-) + phosphate <=> (R)-1-ammoniopropan-2-yl phosphate(1-) + ATP + adenosylcobyrate | intracellular | 6.3.1.10 | EUBREC_1920 | -
R05225 | 4 H(+) + 4 ADP + adenosylcobyrate + 4 L-glutamate + 4 phosphate <=> adenosylcob(III)yrinate a,c-diamide + 4 H2O + 4 ATP + 4 L-glutamine zwitterion | intracellular | 6.3.5.10 | EUBREC_1926 | -
ATP:cob(I)yrinic acid-a,c-diamide Cobeta-adenosyltransferase | H(+) + ATP + Cob(I)yrinate a,c diamide <=> adenosylcob(III)yrinate a,c-diamide + triphosphate(4-) | intracellular | 2.5.1.17 | EUBREC_2536 | -
ATP:cobinamide Cobeta-adenosyltransferase | H(+) + cob(I)inamide + ATP <=> triphosphate(4-) + adenosylcobinamide | intracellular | 2.5.1.17 | EUBREC_2536 | -
R05221 | H(+) + ADP + adenosylcobinamide phosphate(1-) <=> ATP + adenosylcobinamide | intracellular | 2.7.1.156 | EUBREC_1924 | -
R06558 | H(+) + GTP + adenosylcobinamide <=> H(+) + GDP(2-) + adenosylcobinamide phosphate(1-) | intracellular | 2.7.1.156 | EUBREC_1924 | -
R05222 | H(+) + GTP + adenosylcobinamide phosphate(1-) <=> diphosphate(3-) + adenosylcobinamide-GDP | intracellular | 2.7.7.62 | EUBREC_1924 | -
R05223 | H(+) + GMP(3-) + adenosylcobalamin <=> adenosylcobinamide-GDP + alpha-ribazole | intracellular | 2.7.8.26 | EUBREC_1923 | -
R04594 | alpha-ribazole + phosphate <=> alpha-ribazole 5'-phosphate(2-) + H2O | intracellular | 3.1.3.73 | EUBREC_1921 | -
Nicotinate-nucleotide:dimethylbenzimidazole phospho-D-ribosyltransferase | H(+) + alpha-ribazole 5'-phosphate(2-) + nicotinate <=> 5,6-dimethylbenzimidazole + nicotinate beta-D-ribonucleotide | intracellular | 2.4.2.21 | EUBREC_1925 | -
L-glutamate:tRNA(Glu) ligase (AMP-forming) | ATP + L-glutamate + tRNA(Glu) <=> diphosphate(3-) + AMP + L-glutamyl-tRNA(Glu) | intracellular | 6.1.1.17, 6.1.1.24 | EUBREC_1822 | -
adenosylcobyric acid:(R)-1-aminopropan-2-ol ligase (ADP-forming) | H(+) + adenosylcobinamide + ADP + phosphate <=> (2R)-2-hydroxypropylammonium + ATP + adenosylcobyrate | intracellular | 6.3.1.10 | EUBREC_1920 | -
adenosylcobinamide amidohydrolase | H2O + adenosylcobinamide <=> (2R)-2-hydroxypropylammonium + adenosylcobyrate | intracellular | 3.5.1.90 | EUBREC_1920 | -
R05224 | 2 H2O + 2 ATP + 2 L-glutamine zwitterion + hydrogenobyrinate <=> 2 H(+) + 2 ADP + 2 L-glutamate + 2 phosphate + hydrogenobyrinate a,c-diamide | intracellular | 6.3.5.9 | EUBREC_1912 | -
cobyrinate:L-glutamine amido-ligase (ADP-forming) | 2 H(+) + 2 ADP + 2 L-glutamate + 2 phosphate + cob(II)yrinic acid a,c diamide(4-) <=> cob(II)yrinate(6-) + 2 H2O + 2 ATP + 2 L-glutamine zwitterion | intracellular | 6.3.5.11 | EUBREC_1912 | -
R05814 | cob(II)yrinate(6-) <=> cobalt-precorrin-8X | intracellular | 5.4.1.2 | EUBREC_1918 | -
Precorrin 8X 11,12-methylmutase | H(+) + precorrin-8X(7-) <=> hydrogenobyrinate | intracellular | 5.4.1.2 | EUBREC_1918 | -

Genes: EUBREC_1622, EUBREC_2929, EUBREC_0904, EUBREC_0903, EUBREC_1822, EUBREC_1133, EUBREC_1914, EUBREC_1916, EUBREC_1918, EUBREC_1912, EUBREC_2536, EUBREC_1926, EUBREC_1924, EUBREC_1827, EUBREC_1923, EUBREC_1921, EUBREC_1925, EUBREC_1920, EUBREC_1913, EUBREC_1915, EUBREC_1917

Subsystem: Porphyrin and chlorophyll metabolism